AGORA2 Streptococcus dysgalactiae subsp equisimilis RE378: Nucleotide interconversion
Organism: Streptococcus dysgalactiae subsp equisimilis RE378
69 reactions and 47 genes.

reaction | equation | compartment | EC | gene rule | PMID
ADK1: Adenylate Kinase | AMP + ATP <=> 2 ADP | cytosol | 2.7.4.3 | 617121.3.71_17.peg | -
ADK3: Adentylate Kinase (GTP) | AMP + GTP <=> ADP + GDP | cytosol | 2.7.4.10, 2.7.4.4 | 617121.3.71_17.peg | -
ADNCYC: Adenylate Cyclase | ATP => 3,5-cyclic AMP(1-) + Diphosphate | cytosol | 4.6.1.1 | (GGS_RS04505 or WP_012766876.1) or (GGS_RS04505 or WP_012766876.1) | -
ADPRDP: ADPribose Diphosphatase | ADPribose + H2O => AMP + 2 H+ + alpha-D-Ribose 5-phosphate | cytosol | 3.6.1.13 | GGS_RS02465 or WP_015016741.1 | -
BPNT: 3, 5-Bisphosphate Nucleotidase | H2O + adenosine 3,5-bismonophosphate(4-) => AMP + phosphate | cytosol | 3.1.3.7, 3.1.3.97 | - | -
CYTDK1: ATPcytidine 5-Phosphotransferase | ATP + Cytidine => ADP + CMP + H+ | cytosol | 2.7.1.213, 2.7.1.48 | GGS_RS06805 or udk [WP_003051479.1] | -
CYTDK2: cytidine kinase (GTP) | Cytidine + GTP => CMP + GDP + H+ | cytosol | 2.7.1.213, 2.7.1.48 | GGS_RS06805 or udk [WP_003051479.1] | -
CYTK1: Cytidylate Kinase (CMP) | ATP + CMP <=> ADP + CDP | cytosol | 2.7.4.14, 2.7.4.25 | WP_003061751.1 or GGS_RS03870 | -
ADK5: adenylate kinase (CTP) | AMP + CTP <=> ADP + CDP | cytosol | - | 617121.3.71_17.peg | -
NDPK3: Nucleoside-Diphosphate Kinase (ATP:CDP) | ATP + CDP <=> ADP + CTP | cytosol | 2.7.4.6 | GGS_RS05840 or ndk [WP_003060137.1] | -
RNTR3: ribonucleoside-triphosphate reductase (CTP) | CTP + Reduced thioredoxin => dCTP + H2O + Oxidized thioredoxin | cytosol | 1.17.4.2 | GGS_RS10065 | -
ADK8: adenylate kinase (dCTP) | AMP + dCTP <=> ADP + dCDP | cytosol | - | 617121.3.71_17.peg | -
CYTK2: Cytidylate Kinase (dCMP) | ATP + dCMP <=> ADP + dCDP | cytosol | 2.7.4.13, 2.7.4.14, 2.7.4.25 | GGS_RS03870 or WP_003061751.1 | -
NDPK7: Nucleoside-Diphosphate Kinase (ATP:dCDP) | ATP + dCDP <=> ADP + dCTP | cytosol | 2.7.4.6 | GGS_RS05840 or ndk [WP_003060137.1] | -
RNDR3: Ribonucleoside-Diphosphate Reductase (CDP) | CDP + Reduced thioredoxin => dCDP + H2O + Oxidized thioredoxin | cytosol | 1.17.4.1 | GGS_RS02415 and (GGS_RS01100 or GGS_RS02410) and (GGS_RS02405 or GGS_RS06845) | -
DURIK1: Deoxyuridine Kinase (ATP:Deoxyuridine) | ATP + Deoxyuridine => ADP + dUMP + H+ | cytosol | 2.7.1.145, 2.7.1.21 | GGS_RS04575 or I6H74_RS06435 [WP_015016963.1] | -
TMDS: Thymidylate Synthase | dUMP + 5,10-Methylenetetrahydrofolate => 7,8-Dihydrofolate + dTMP | cytosol | 2.1.1.45 | 617121.3.850_20.peg | -
DTMPK: DTMP Kinase | ATP + dTMP => ADP + dTDP | cytosol | 2.7.4.12, 2.7.4.13, 2.7.4.9 | GGS_RS02290 or WP_012766617.1 | -
ADK10: adenylate kinase (dTTP) | AMP + dTTP <=> ADP + dTDP | cytosol | - | 617121.3.71_17.peg | -
NDPK4: Nucleoside-Diphosphate Kinase (ATP:dTDP) | ATP + dTDP <=> ADP + dTTP | cytosol | 2.7.4.6 | GGS_RS05840 or ndk [WP_003060137.1] | -
URIDK3: ATP:dUMP Phosphotransferase | ATP + dUMP <=> ADP + dUDP | cytosol | 3.2.1.18 | (GGS_RS08070 or WP_003056756.1) or WP_012766617.1 | -
ADK11: adenylate kinase (dUTP) | AMP + dUTP <=> ADP + dUDP | cytosol | - | 617121.3.71_17.peg | -
NDPK6: Nucleoside-Diphosphate Kinase (ATP:dUDP) | ATP + dUDP <=> ADP + dUTP | cytosol | 2.7.4.6 | GGS_RS05840 or ndk [WP_003060137.1] | -
DURIPP: Deoxyuridine Phosphorylase | Deoxyuridine + phosphate <=> 2-Deoxy-D-ribose 1-phosphate + uracil | cytosol | 2.4.2.1, 2.4.2.2, 2.4.2.3, 2.4.2.4 | (GGS_RS05670 or GGS_RS05675) or (GGS_RS05300 or I6H74_RS07120 [WP_015017041.1]) or (deoD [WP_003053699.1] or WP_015017080.1) | -
INSH: Inosine hydrolase | H2O + Inosine => Hypoxanthine + D-ribose | cytosol | 3.2.2.8 | WP_003061531.1 or mutM [WP_003059995.1] | -
NDPK1: Nucleoside-Diphosphate Kinase (ATP:GDP) | ATP + GDP <=> ADP + GTP | cytosol | 2.7.4.6 | GGS_RS05840 or ndk [WP_003060137.1] | -
NDPK10: Nucleoside-Diphosphate Kinase (ATP:DIDP) | ATP + dIDP <=> ADP + dITP(4-) | cytosol | 2.7.4.6 | ndk [WP_003060137.1] | -
NDPK2: Nucleoside-Diphosphate Kinase (ATP:UDP) | ATP + UDP <=> ADP + UTP | cytosol | 2.7.4.6 | 617121.3.1182_16.peg | -
CTPS1: CTP Synthase (NH3) | ATP + Ammonium + UTP => ADP + CTP + 2 H+ + phosphate | cytosol | 6.3.4.2 | GGS_RS01670 | -
CYTDK4: UTPcytidine 5-phosphotransferase | Cytidine + UTP => CMP + H+ + UDP | cytosol | 2.7.1.48 | GGS_RS06805 or udk [WP_003051479.1] | -
RNTR4: ribonucleoside-triphosphate reductase (UTP) | Reduced thioredoxin + UTP => dUTP + H2O + Oxidized thioredoxin | cytosol | 1.17.4.2 | GGS_RS10065 | -
UTPATPT: Uridine triphosphate:AMP phosphotransferase | AMP + UTP <=> ADP + UDP | cytosol | 2.7.4.10 | 617121.3.71_17.peg | -
NPPH: ATP:nucleoside-phosphate phosphotransferase | ATP + Nucleoside phosphate <=> ADP + Nucleoside diphosphate | cytosol | - | GGS_RS08070 or WP_003056756.1 | -
NTD7: 5-Nucleotidase (AMP) | AMP + H2O => Adenosine + phosphate | cytosol | 3.1.3.5 | GGS_RS04160 | -
ADNK1: Adenosine Kinase | Adenosine + ATP => ADP + AMP + H+ | cytosol | 2.7.1.20, 2.7.1.74 | WP_042358036.1 or GGS_RS02660 | -
PUNP1: Purine-Nucleoside Phosphorylase (Adenosine) | Adenosine + phosphate <=> Adenine + alpha-D-Ribose 1-phosphate | cytosol | 2.4.2.1 | (GGS_RS05675 or GGS_RS05670) or (deoD [WP_003053699.1] or WP_015017080.1) | -
PUNP7: Purine-Nucleoside Phosphorylase (Xanthosine) | phosphate + xanthosine <=> alpha-D-Ribose 1-phosphate + Xanthine | cytosol | 2.4.2.-, 2.4.2.1 | (GGS_RS05670 or GGS_RS05675) or (deoD [WP_003053699.1] or WP_015017080.1) | -
RNDR1: Ribonucleoside-Diphosphate Reductase (ADP) | ADP + Reduced thioredoxin => dADP + H2O + Oxidized thioredoxin | cytosol | 1.17.4.1 | (GGS_RS02410 or GGS_RS01100) and GGS_RS02415 and (GGS_RS06845 or GGS_RS02405) | -
ADK7: adenylate kinase (dATP) | AMP + dATP <=> ADP + dADP | cytosol | - | 617121.3.71_17.peg | -
GK2: guanylate kinase (GMPdATP) | dATP + GMP <=> dADP + GDP | cytosol | 2.7.4.8 | GGS_RS08070 or WP_003056756.1 | -
NDPK8: Nucleoside-Diphosphate Kinase (ATP:dADP) | ATP + dADP <=> ADP + dATP | cytosol | 2.7.4.6 | GGS_RS05840 or ndk [WP_003060137.1] | -
r0345: ATP:AMP Phosphotransferase Ec:2.7.4.11 | ATP + dAMP(2-) <=> ADP + dADP | cytosol | 2.7.4.11 | GGS_RS00445 or WP_003059295.1 | -
RNDR2: Ribonucleoside-Diphosphate Reductase (GDP) | GDP + Reduced thioredoxin => dGDP + H2O + Oxidized thioredoxin | cytosol | 1.17.4.1 | (GGS_RS06845 or GGS_RS02405) and GGS_RS02415 and (GGS_RS02410 or GGS_RS01100) | -
ADK9: adenylate kinase (dGTP) | AMP + dGTP <=> ADP + dGDP | cytosol | - | 617121.3.71_17.peg | -
DGK1: Deoxyguanylate Kinase (dGMP:ATP) | ATP + dGMP <=> ADP + dGDP | cytosol | 2.7.4.12, 2.7.4.13, 2.7.4.8 | (GGS_RS08070 or WP_003056756.1) or (GGS_RS08070 or WP_003056756.1) | -
NDPK5: Nucleoside-Diphosphate Kinase (ATP:dGDP) | ATP + dGDP <=> ADP + dGTP | cytosol | 2.7.4.6 | GGS_RS05840 or ndk [WP_003060137.1] | -
NTPTP1: Nucleoside triphosphate tripolyhydrolase | dGTP + H2O => Deoxyguanosine + triphosphate(5-) | cytosol | 3.1.5.1 | GGS_RS03230 | -
r0456: ATP:Deoxyguanosine 5-Phosphotransferase | ATP + Deoxyguanosine => ADP + dGMP + H+ | cytosol | 2.7.1.113 | (GGS_RS00770 and GGS_RS00770) or GGS_RS00770 | -
NTD8: 5-Nucleotidase (dGMP) | dGMP + H2O => Deoxyguanosine + phosphate | cytosol | 3.1.3.5, 3.1.3.89 | GGS_RS04160 | -
ADK2: adenylate kinase (Inorganic triphosphate) | AMP + triphosphate(5-) <=> ADP + Diphosphate | cytosol | 2.7.4.3 | WP_003059295.1 or GGS_RS00445 | -
RNDR4: Ribonucleoside-Diphosphate Reductase (UDP) | Reduced thioredoxin + UDP => dUDP + H2O + Oxidized thioredoxin | cytosol | 1.17.4.1 | (GGS_RS02405 or GGS_RS06845) and GGS_RS02415 and (GGS_RS02410 or GGS_RS01100) | -
RNTR1: ribonucleoside-triphosphate reductase (ATP) | ATP + Reduced thioredoxin => dATP + H2O + Oxidized thioredoxin | cytosol | 1.17.4.2 | GGS_RS10065 | -
RNTR2: ribonucleoside-triphosphate reductase (GTP) | GTP + Reduced thioredoxin => dGTP + H2O + Oxidized thioredoxin | cytosol | 1.17.4.2 | GGS_RS10065 | -
TMDK1: Thymidine Kinase (ATP:Thymidine) | ATP + Thymidine => ADP + dTMP + H+ | cytosol | 2.7.1.145, 2.7.1.21 | I6H74_RS06435 [WP_015016963.1] or GGS_RS04575 | -
UMPK: UMP Kinase | ATP + UMP <=> ADP + UDP | cytosol | 2.7.4.14, 2.7.4.22, 2.7.4.4 | (WP_003059295.1 or GGS_RS00445) or (GGS_RS08070 or WP_003056756.1) | -
ADSS: Adenylosuccinate Synthase | L-aspartate + GTP + IMP => N6-(1,2-Dicarboxyethyl)-AMP + GDP + 2 H+ + phosphate | cytosol | 6.3.4.4 | 617121.3.141.peg | -
CYTDK3: ITPcytidine 5-phosphotransferase | Cytidine + ITP(3-) => CMP + H+ + IDP(3-) | cytosol | 2.7.4.14 | WP_003061751.1 or GGS_RS03870 | -
NDPK9: Nucleoside-Diphosphate Kinase (ATP:IDP) | ATP + IDP(3-) <=> ADP + ITP(3-) | cytosol | 2.7.4.6 | GGS_RS05840 or ndk [WP_003060137.1] | -
DADA: Deoxyadenosine Deaminase | 2-deoxyadenosine + H2O + H+ => Deoxyinosine + Ammonium | cytosol | 3.5.4.4 | GGS_RS03490 or WP_015016855.1 | -
DADNK: Deoxyadenosine Kinase | ATP + 2-deoxyadenosine => ADP + dAMP(2-) + H+ | cytosol | 2.7.1.145, 2.7.1.74, 2.7.1.76 | GGS_RS00770 and GGS_RS00770 | -
NTD6: 5-Nucleotidase (dAMP) | dAMP(2-) + H2O => 2-deoxyadenosine + phosphate | cytosol | 3.1.3.5, 3.1.3.89 | GGS_RS04160 | -
GK1: Guanylate Kinase (GMP:ATP) | ATP + GMP <=> ADP + GDP | cytosol | 2.7.4.8 | (GGS_RS08070 or WP_003056756.1) or (WP_003056756.1 or GGS_RS08070) | -
GMPR: GMP Reductase | GMP + 2 H+ + NADPH => IMP + NADP+ + Ammonium | cytosol | 1.7.1.7 | 617121.3.916.peg | -
IMPD: IMP Dehydrogenase | H2O + IMP + NAD+ => H+ + NADH + Xanthosine 5-phosphate | cytosol | 1.1.1.205 | 617121.3.991_19.peg | -
GMPS2: GMP Synthase | ATP + L-glutamine + H2O + Xanthosine 5-phosphate => AMP + L-glutamate + GMP + 2 H+ + Diphosphate | cytosol | 6.3.5.2 | 617121.3.2137_17.peg | -
NTD9: 5-Nucleotidase (GMP) | GMP + H2O => Guanosine + phosphate | cytosol | 3.1.3.5 | GGS_RS04160 | -
GNNUC: Guanosine ribohydrolase | Guanosine + H2O => Guanine + D-ribose | cytosol | 3.2.2.1 | WP_003061531.1 | -
NTD10: 5-Nucleotidase (XMP) | H2O + Xanthosine 5-phosphate => phosphate + xanthosine | cytosol | 3.1.3.5 | GGS_RS04160 | -
XTSNH: Xanthosine hydrolase | H2O + xanthosine => D-ribose + Xanthine | cytosol | 3.2.2.8 | WP_003061531.1 | -